Slividans (jrvalverde/adyn): Benzoate Metabolism
Organism: Streptomyces coelicolor A3(2)
6 reactions and 8 genes.

reaction | equation | compartment | EC | gene rule | PMID
vanillate:oxygen oxidoreductase (demethylating) | H+ + O2 + NADH + Vanillate → H2O + NAD+ + Formaldehyde + 3,4-Dihydroxybenzoate | cytoplasm | 1.14.13.82 | SCO6680 | -
protocatechuate 3,4-dioxygenase | O2 + 3,4-Dihydroxybenzoate → 2 H+ + cis,cis-Butadiene-1,2,4-tricarboxylate | cytoplasm | 1.13.11.3 | SCO6699 and SCO6700 | -
3-carboxy-cis,cis-muconate cycloisomerase | H+ + cis,cis-Butadiene-1,2,4-tricarboxylate → 4-Carboxymuconolactone | cytoplasm | 5.5.1.2 | SCO6698 | -
4-carboxymuconolactone decarboxylase | H+ + 4-Carboxymuconolactone → CO2 + 5-Oxo-4,5-dihydrofuran-2-acetate | cytoplasm | 4.1.1.44 | SCO6339 or SCO6697 | -
3-oxoadipate enol-lactone hydrolase | H2O + 5-Oxo-4,5-dihydrofuran-2-acetate → H+ + 3-Oxoadipate | cytoplasm | 3.1.1.24 | SCO6339 or SCO6697 | -
3-oxoadipate CoA-transferase | Succinyl-CoA + 3-Oxoadipate → 3-Oxoadipyl-CoA + Succinate | cytoplasm | 2.8.3.6 | SCO6702 and SCO6703 | -

Genes: SCO6702, SCO6703, SCO6339, SCO6697, SCO6698, SCO6699, SCO6700, SCO6680